One subsystem of KBase model GCF_000011025.1, a genome-scale metabolic model of Rothia mucilaginosa DY-18: 19 reactions and 18 genes.
The model file names no subsystems; reactions are grouped by the subsystem or pathway that their identifiers have in BiGG, VMH, KEGG or MetaCyc, so a group may be only a fragment of its pathway.

- NADP + Pretyrosine -> NADPH + CO2 + L-Tyrosine in the cytosol. L-arogenate:NADP+ oxidoreductase (EC 1.3.1.78, 1.3.1.79), encoded by RMDY18_RS06155. KEGG R00733.
- ATP + Shikimate <-> ADP + H+ + 3-phosphoshikimate in the cytosol. ATP:shikimate 3-phosphotransferase (EC 2.7.1.71), encoded by RMDY18_RS04305. KEGG R02412.
- Phosphoenolpyruvate + 3-phosphoshikimate <-> Phosphate + 5-O--1-Carboxyvinyl-3-phosphoshikimate in the cytosol. Phosphoenolpyruvate:3-phosphoshikimate 5-O-(1-carboxyvinyl)-transferase (EC 2.5.1.19), encoded by RMDY18_RS03105. KEGG R03460.
- 5-O--1-Carboxyvinyl-3-phosphoshikimate -> Phosphate + Chorismate in the cytosol. 5-O-(1-Carboxyvinyl)-3-phosphoshikimate phosphate-lyase (chorismate-forming) (EC 4.2.3.5), encoded by RMDY18_RS04300. KEGG R01714.
- L-Glutamine + Chorismate -> Pyruvate + L-Glutamate + H+ + Anthranilate in the cytosol. Chorismate pyruvate-lyase (amino-accepting) (EC 4.1.3.27), encoded by RMDY18_RS08665 and RMDY18_RS05120. KEGG R00986.
- Anthranilate + PRPP -> PPi + H+ + N-5-phosphoribosyl-anthranilate in the cytosol. N-(5-Phospho-D-ribosyl)anthranilate:pyrophosphate phosphoribosyl-transferase (EC 2.4.2.18), encoded by RMDY18_RS04605. KEGG R01073.
- N-5-phosphoribosyl-anthranilate -> 1-(2-carboxyphenylamino)-1-deoxyribulose 5-phosphate in the cytosol. N-(5-Phospho-beta-D-ribosyl)anthranilate ketol-isomerase (EC 5.3.1.24), no gene assigned. KEGG R03509.
- H+ + 1-(2-carboxyphenylamino)-1-deoxyribulose 5-phosphate -> H2O + CO2 + Indoleglycerol phosphate in the cytosol. 1-(2-Carboxyphenylamino)-1-deoxy-D-ribulose-5-phosphate carboxy-lyase(cyclizing) (EC 4.1.1.48), encoded by RMDY18_RS05115. KEGG R03508.
- Indoleglycerol phosphate <-> Glyceraldehyde3-phosphate + indol in the cytosol. (1S,2R)-1-C-(indol-3-yl)glycerol 3-phosphate D-glyceraldehyde-3-phosphate-lyase (EC 4.1.2.8, 4.2.1.20), encoded by RMDY18_RS03655 and RMDY18_RS03660. KEGG R02340.
- L-Serine + indol -> H2O + L-Tryptophan in the cytosol. L-serine hydro-lyase (adding indole; L-tryptophan-forming) (EC 4.2.1.122, 4.2.1.20), encoded by RMDY18_RS03655 and RMDY18_RS03660. KEGG R00674.
- NH3 + Chorismate -> H2O + Pyruvate + H+ + Anthranilate in the cytosol. chorismate pyruvate-lyase (amino-accepting; anthranilate-forming) (EC 4.1.3.27), encoded by RMDY18_RS08665 and RMDY18_RS05120. KEGG R00985.
- Chorismate -> Prephenate in the cytosol. Chorismate pyruvatemutase (EC 5.4.99.5), no gene assigned. KEGG R01715.
- H+ + Prephenate -> H2O + CO2 + Phenylpyruvate in the cytosol. prephenate hydro-lyase (decarboxylating; phenylpyruvate-forming) (EC 4.2.1.51, 4.2.1.91), encoded by RMDY18_RS00495. KEGG R01373.
- Oxaloacetate + Pretyrosine <-> L-Aspartate + Prephenate in the cytosol. L-arogenate:2-oxoglutarate aminotransferase (EC 2.6.1.57, 2.6.1.78), encoded by RMDY18_RS00995. KEGG R01731.
- NADP + Shikimate <-> NADPH + H+ + 3-Dehydroshikimate in the cytosol. Shikimate:NADP+ 3-oxidoreductase (EC 1.1.1.25, 1.1.1.282), encoded by RMDY18_RS04295 or RMDY18_RS00265 or RMDY18_RS00105. KEGG R02413.
- H2O + Phosphoenolpyruvate + D-Erythrose4-phosphate -> Phosphate + DAHP in the cytosol. Phosphoenolpyruvate:D-erythrose-4-phosphate C-(1-carboxyvinyl)transferase (phosphate hydrolysing, 2-carboxy-2-oxoethyl-forming) (EC 2.5.1.54, 4.1.2.15), encoded by RMDY18_RS06015. KEGG R01826.
- DAHP -> Phosphate + 5-Dehydroquinate in the cytosol. 2-Dehydro-3-deoxy-D-arabino-heptonate 7-phosphate phosphate-lyase (cyclyzing) (EC 4.2.3.4), encoded by RMDY18_RS04310. KEGG R03083.
- 5-Dehydroquinate -> H2O + 3-Dehydroshikimate in the cytosol. 3-Dehydroquinate hydro-lyase (EC 4.2.1.10), encoded by RMDY18_RS01470. KEGG R03084.
- NAD + Pretyrosine -> NADH + CO2 + L-Tyrosine in the cytosol. L-arogenate:NAD+ oxidoreductase (EC 1.3.1.43, 1.3.1.79), encoded by RMDY18_RS06155. KEGG R00732.

Genes: RMDY18_RS03655, RMDY18_RS03660, RMDY18_RS06155, RMDY18_RS04305, RMDY18_RS04310, RMDY18_RS08665, RMDY18_RS05120, RMDY18_RS04295, RMDY18_RS00265, RMDY18_RS00105, RMDY18_RS00495, RMDY18_RS04300, RMDY18_RS00995, RMDY18_RS04605, RMDY18_RS03105, RMDY18_RS01470, RMDY18_RS06015, RMDY18_RS05115

Subsystem: Phenylalanine, tyrosine and tryptophan biosynthesis